Lysine metabolism in Pseudomonas putida PA14H7
Subsystem of EMBL GEMs Pseudomonas putida PA14H7, a genome-scale metabolic model of Pseudomonas putida PA14H7. It holds 17 reactions and 11 genes.
The model file names no subsystems; reactions are grouped by the subsystem or pathway that their identifiers have in BiGG, VMH, KEGG or MetaCyc, so a group may be only a fragment of its pathway.

1. Lysine oxygenase (LYSMO), EC 1.13.12.2
   L-Lysine + O2 => CO2 + H+ + H2O + 5-Aminopentanamide  (cytosol)
   Genes: WP_038998418.1

2. APENTAMAH, EC 3.5.1.30
   H2O + 5-Aminopentanamide => 5-Aminopentanoate + Ammonia  (cytosol)
   Genes: WP_038998417.1

3. 5-aminopentanoate:2-oxoglutarate aminotransferase (APTNAT), EC 2.6.1.48
   2-Oxoglutarate + 5-Aminopentanoate <=> L-Glutamate + 5-Oxopentanoate  (cytosol)
   Genes: WP_038997739.1

4. 2 aminoadipate transaminase (AATA), EC 2.6.1.39
   L-Glutamate + 2 Oxoadipate <=> 2-Oxoglutarate + L 2 Aminoadipate  (cytosol)

5. D Lysine2 oxoglutarate aminotransferase (DLYSOXGAT)
   2-Oxoglutarate + D-Lysine <=> D-Glutamate + 6-Amino-2-oxohexanoate  (cytosol)
   Genes: WP_038995469.1

6. PPD2CSPp spontaneous cyclization reaction (AOXHEXCYCL)
   6-Amino-2-oxohexanoate <=> H2O + Delta1-Piperideine-2-carboxylate  (cytosol)

7. L PipecolateNADP 2 oxidoreductase (1PPDCRc), EC 1.5.1.21
   H+ + NADPH + Delta1-Piperideine-2-carboxylate => NADP+ + L-Pipecolate  (cytosol)
   Genes: WP_038995470.1

8. L Pipecolateoxygen 1 6 oxidoreductase (LPCOXc), EC 1.5.3.7
   O2 + L-Pipecolate => H+ + Hydrogen peroxide + 2,3,4,5-Tetrahydropyridine-2-carboxylate  (cytosol)
   Genes: WP_038998064.1

9. AAPSAS (AADSACYCL), EC 1.2.1.31, 1.4.1.18
   H+ + H2O + 2,3,4,5-Tetrahydropyridine-2-carboxylate <=> L 2 Aminoadipate 6 semialdehyde  (cytosol)

10. L-aminoadipate-semialdehyde dehydrogenase (NADH) (AASAD3), EC 1.2.1.31
   H2O + NAD+ + L 2 Aminoadipate 6 semialdehyde => 2 H+ + NADH + L 2 Aminoadipate  (cytosol)

11. D Lysinepyruvate aminotransferase (DLYSPYRAT)
   Pyruvate + D-Lysine <=> D-Alanine + 6-Amino-2-oxohexanoate  (cytosol)
   Genes: WP_038995469.1

12. Glutarate-semialdehyde:NAD+ oxidoreductase (OXPTNDH), EC 1.2.1.20
   H2O + NAD+ + 5-Oxopentanoate => 2 H+ + NADH + Glutarate  (cytosol)
   Genes: WP_038994669.1 or WP_038997740.1

13. Glutaryl-CoA synthetase (GLCOAS), EC 6.2.1.6
   ATP + CoA + Glutarate => ADP + Phosphate + Glutaryl-CoA  (cytosol)

14. Glutaryl-CoA dehydrogenase (citosol) (GLUTCOADHc), EC 1.3.99.7
   FAD + H+ + Glutaryl-CoA => Crotonoyl-CoA + CO2 + FADH2  (cytosol)
   Genes: WP_010222582.1

15. Lysine racemase (LYSRC), EC 5.1.1.9
   L-Lysine <=> D-Lysine  (cytosol)

16. 2 Oxoadipatelipoamde 2 oxidoreductase decarboxylating and acceptor succinylating (OXOADLR), EC 1.2.4.2
   H+ + 2 Oxoadipate + Lipoamide => CO2 + S-Glutaryldihydrolipoamide  (cytosol)
   Genes: WP_038996216.1

17. Glutaryl CoAdihydrolipoamide S succinyltransferase (GLCOASYNT), EC 2.3.1.61
   CoA + S-Glutaryldihydrolipoamide => Dihydrolipoamide + Glutaryl-CoA  (cytosol)
   Genes: WP_038996217.1